Phosphatidylcholine Biosynthesis PC(15:0/20:5(5Z,8Z,11Z,14Z,17Z)) (SMP0080504, PW081520)

Organism: Bos taurus
Category: Metabolite Pathway / Metabolic
Propagated by homology from SMP0014293

Summary
Phosphatidylcholines (PC) are a class of phospholipids that incorporate a phosphocholine headgroup into a diacylglycerol backbone. They are the most abundant phospholipid in eukaryotic cell membranes and has both structural and signalling roles. In eukaryotes, there exist two phosphatidylcholine biosynthesis pathways: the Kennedy pathway and the methylation pathway. The Kennedy pathway begins with the direct phosphorylation of free choline into phosphocholine followed by conversion into CDP-choline and subsequently phosphatidylcholine. It is the major synthesis route in animals. The methylation pathway involves the 3 successive methylations of phosphatidylethanolamine to form phosphatidylcholine. The first reaction of the Kennedy pathway involves the cytosol-localized enzyme choline/ethanolamine kinase catalyzing the conversion of choline into phosphocholine. Second, choline-phosphate cytidylyltransferase, localized to the endoplasmic reticulum membrane, catalyzes the conversion of phosphocholine to CDP-choline. Last, choline/ethanolaminephosphotransferase catalyzes phosphatidylcholine biosynthesis from CDP-choline. It requires either magnesium or manganese ions as cofactors. A parallel Kennedy pathway forms phosphatidylethanolamine from ethanolamine - the only difference being a different enzyme, ethanolamine-phosphate cytidylyltransferase, catalyzing the second step. Phosphatidylethanolamine is also synthesized from phosphatidylserine in the mitochondrial membrane by phosphatidylserine decarboxylase. Phosphatidylethanolamine funnels into the methylation pathway in which phosphatidylethanolamine N-methyltransferase (PEMT) then catalyzes three sequential N-methylation steps to convert phosphatidylethanolamine to phosphatidylcholine. PEMT uses S-adenosyl-L-methionine as a methyl donor.

Reactions and transport
1. PS(15:0/20:5(5Z,8Z,11Z,14Z,17Z)) => Carbon dioxide + PE(15:0/20:5(5Z,8Z,11Z,14Z,17Z)); enzyme: Phosphatidylserine decarboxylase proenzyme, mitochondrial (PISD)
2. Transport: PE(15:0/20:5(5Z,8Z,11Z,14Z,17Z)) [Endoplasmic Reticulum Membrane] => PE(15:0/20:5(5Z,8Z,11Z,14Z,17Z)) [Mitochondrial membrane]
3. Transport: PE(15:0/20:5(5Z,8Z,11Z,14Z,17Z)) [Mitochondrial Inner Membrane] => PE(15:0/20:5(5Z,8Z,11Z,14Z,17Z)) [Mitochondrial membrane]
4. PE(15:0/20:5(5Z,8Z,11Z,14Z,17Z)) + S-Adenosylmethionine => PE-NMe(15:0/20:5(5Z,8Z,11Z,14Z,17Z)) + S-Adenosylhomocysteine; enzyme: Phosphatidylethanolamine N-methyltransferase (PEMT)
5. PE-NMe(15:0/20:5(5Z,8Z,11Z,14Z,17Z)) + S-Adenosylmethionine => PE-NMe2(15:0/20:5(5Z,8Z,11Z,14Z,17Z)) + S-Adenosylhomocysteine; enzyme: Phosphatidylethanolamine N-methyltransferase (PEMT); EC 2.1.1.71
6. PE-NMe2(15:0/20:5(5Z,8Z,11Z,14Z,17Z)) + S-Adenosylmethionine => S-Adenosylhomocysteine + PC(15:0/20:5(5Z,8Z,11Z,14Z,17Z)); enzyme: Phosphatidylethanolamine N-methyltransferase (PEMT); EC 2.1.1.71
7. Transport: PC(15:0/20:5(5Z,8Z,11Z,14Z,17Z)) [Endoplasmic Reticulum Membrane] => PC(15:0/20:5(5Z,8Z,11Z,14Z,17Z)) [Mitochondrial membrane]
8. Ethanolamine + Adenosine triphosphate => Adenosine diphosphate + Hydrogen Ion + O-Phosphoethanolamine; enzyme: Choline kinase alpha (CHKA); EC 2.7.1.82
9. Cytidine triphosphate + O-Phosphoethanolamine => CDP-Ethanolamine + Pyrophosphate; enzyme: Ethanolamine-phosphate cytidylyltransferase (PCYT2); EC 2.7.7.14
10. CDP-Ethanolamine + DG(15:0/20:5(5Z,8Z,11Z,14Z,17Z)/0:0) => Cytidine monophosphate + PE(15:0/20:5(5Z,8Z,11Z,14Z,17Z)); enzyme: Ethanolaminephosphotransferase 1 (SELENOI)
11. Choline + Adenosine triphosphate => Adenosine diphosphate + Phosphorylcholine; enzyme: Choline kinase alpha (CHKA)
12. Cytidine triphosphate + Phosphorylcholine => CDP-Choline + Pyrophosphate; enzyme: Ethanolamine-phosphate cytidylyltransferase (PCYT2); EC 2.7.7.15
13. DG(15:0/20:5(5Z,8Z,11Z,14Z,17Z)/0:0) + CDP-Choline => Cytidine monophosphate + Hydrogen Ion + PC(15:0/20:5(5Z,8Z,11Z,14Z,17Z)); enzyme: Ethanolaminephosphotransferase 1 (SELENOI)

Proteins
Phosphatidylethanolamine N-methyltransferase (PEMT, Q7YRH6); Phosphatidylserine decarboxylase proenzyme, mitochondrial (PISD, Q58DH2); Ethanolamine-phosphate cytidylyltransferase (PCYT2, Q5EA75); Choline kinase alpha (CHKA, F1MI39); Ethanolaminephosphotransferase 1 (SELENOI, Q17QM4)

Metabolites
Adenosine diphosphate; Adenosine triphosphate; CDP-Choline; CDP-Ethanolamine; Carbon dioxide; Choline; Cytidine monophosphate; Cytidine triphosphate; DG(15:0/20:5(5Z,8Z,11Z,14Z,17Z)/0:0); Ethanolamine; Hydrogen Ion; O-Phosphoethanolamine; PC(15:0/20:5(5Z,8Z,11Z,14Z,17Z)); PE(15:0/20:5(5Z,8Z,11Z,14Z,17Z)); PE-NMe(15:0/20:5(5Z,8Z,11Z,14Z,17Z)); PE-NMe2(15:0/20:5(5Z,8Z,11Z,14Z,17Z)); PS(15:0/20:5(5Z,8Z,11Z,14Z,17Z)); Phosphorylcholine; Pyrophosphate; S-Adenosylhomocysteine; S-Adenosylmethionine

References
PMID 16305752, PMID 19393038, PMID 6859873